One subsystem of Empty model structure (CompBtBs/DenoisingFBA), a genome-scale metabolic model of an organism or community that the file does not name: 44 reactions and 74 genes.
The model file names no subsystems; reactions are grouped by the subsystem or pathway that their identifiers have in BiGG, VMH, KEGG or MetaCyc, so a group may be only a fragment of its pathway.

1. Pyruvate transport in via proton symport
   pyruvatex [extracellular] + Hx [extracellular] -> Hc [cytosol] + pyruvatec [cytosol]
   Genes: G_ENSG00000118596 or G_ENSG00000141526 or G_ENSG00000155380

2. DMspermidine
   spermidinec [cytosol] -> spermidinex [extracellular]

3. DMspermine
   sperminec [cytosol] -> sperminex [extracellular]

4. Dm5methylTHF
   5methylTHFc [cytosol] -> 5methylTHFx [extracellular]
   Genes: G_ENSG00000110195 or G_ENSG00000110203

5. ExTmlys
   tmlysx [extracellular] -> tmlysc [cytosol]

6. uptakeGlc
   glucosex [extracellular] -> glucosec [cytosol]
   Genes: G_ENSG00000059804 or G_ENSG00000100170 or G_ENSG00000100191 or G_ENSG00000105641 or G_ENSG00000109667 or G_ENSG00000115665 or G_ENSG00000117394 or G_ENSG00000117834 or G_ENSG00000133460 or G_ENSG00000136856 or G_ENSG00000138074 or G_ENSG00000140675 or G_ENSG00000142583 or G_ENSG00000146411 or G_ENSG00000148942 or G_ENSG00000151229 or G_ENSG00000154025 or G_ENSG00000158865 or G_ENSG00000160326 or G_ENSG00000163581 or G_ENSG00000173262 or G_ENSG00000181856 or G_ENSG00000197241 or G_ENSG00000197496 or G_ENSG00000198743 or G_ENSG00000256870

7. uptakeO2
   O2x [extracellular] -> O2c [cytosol]

8. uptakeGln
   glutaminex [extracellular] -> glutaminec [cytosol]
   Genes: G_ENSG00000017483 or G_ENSG00000111371 or G_ENSG00000134294 or G_ENSG00000139209 or G_ENSG00000149150 or G_ENSG00000174358 or G_ENSG00000188338 or G_ENSG00000268104 or (G_ENSG00000147003 and G_ENSG00000164363)

9. ExTetrahydrobiopterinc
   tetrahydrobiopterinx [extracellular] -> tetrahydrobiopterinc [cytosol]

10. ExArg
   argininex [extracellular] -> argininec [cytosol]
   Genes: G_ENSG00000003989 or G_ENSG00000139209 or G_ENSG00000139514 or G_ENSG00000165349 or G_ENSG00000268104

11. ExPhe
   phenylalaninex [extracellular] -> phenylalaninec [cytosol]
   Genes: G_ENSG00000112394 or G_ENSG00000149150 or G_ENSG00000167703

12. ExIle
   isoleucinex [extracellular] -> isoleucinec [cytosol]
   Genes: G_ENSG00000149150 or G_ENSG00000167703

13. ExLeu
   leucinex [extracellular] -> leucinec [cytosol]
   Genes: G_ENSG00000149150 or G_ENSG00000167703

14. ExVal
   valinex [extracellular] -> valinec [cytosol]
   Genes: G_ENSG00000149150 or G_ENSG00000167703

15. ExMet
   methionine [extracellular] -> methioninec [cytosol]
   Genes: G_ENSG00000149150 or G_ENSG00000167703

16. ExSer
   serinex [extracellular] -> serinec [cytosol]
   Genes: G_ENSG00000017483 or G_ENSG00000111371 or G_ENSG00000123643 or G_ENSG00000134294 or G_ENSG00000139209 or G_ENSG00000149150 or G_ENSG00000268104 or (G_ENSG00000130234 and G_ENSG00000174358) or (G_ENSG00000147003 and G_ENSG00000164363) or (G_ENSG00000147003 and G_ENSG00000174358)

17. ExGly
   glycinex [extracellular] -> glycinec [cytosol]
   Genes: G_ENSG00000017483 or G_ENSG00000111371 or G_ENSG00000123643 or G_ENSG00000134294 or G_ENSG00000139209 or G_ENSG00000165970 or G_ENSG00000186335 or G_ENSG00000196517 or G_ENSG00000268104 or (G_ENSG00000130234 and G_ENSG00000174358) or (G_ENSG00000147003 and G_ENSG00000164363) or (G_ENSG00000147003 and G_ENSG00000174358)

18. ExAsn
   asparaginex [extracellular] -> asparaginec [cytosol]
   Genes: G_ENSG00000017483 or G_ENSG00000111371 or G_ENSG00000134294 or G_ENSG00000139209 or G_ENSG00000149150 or G_ENSG00000188338 or G_ENSG00000268104 or (G_ENSG00000130234 and G_ENSG00000174358) or (G_ENSG00000147003 and G_ENSG00000164363) or (G_ENSG00000147003 and G_ENSG00000174358)

19. ExPro
   prolinec [cytosol] <-> prolinex [extracellular]
   Genes: G_ENSG00000123643 or G_ENSG00000186335

20. ExPalmitate
   palmitatex [extracellular] -> palmitatec [cytosol]
   Genes: G_ENSG00000125166 or G_ENSG00000130304 or G_ENSG00000135218 or G_ENSG00000167114

21. ExCarnitine
   carnitinec [cytosol] <-> carnitinex [extracellular]
   Genes: G_ENSG00000197375

22. ExGSH
   GSHx [extracellular] -> GSHc [cytosol]

23. DmUrea
   ureac [cytosol] -> ureax [extracellular]
   Genes: G_ENSG00000132874 or G_ENSG00000141469

24. ExNH3
   NH3c [cytosol] -> NH3x [extracellular]

25. DmPutrescine
   putrescinec [cytosol] <-> putrescinex [extracellular]

26. ExGA
   guanidinoacetatec [cytosol] -> guanidinoacetatex [extracellular]

27. ExDihydrobiopterinc
   dihydrobiopterinc [cytosol] -> dihydrobiopterinx [extracellular]
   Genes: G_ENSG00000112759 or G_ENSG00000174669

28. ExH2O
   H2Ox [extracellular] <-> H2Oc [cytosol]
   Genes: G_ENSG00000103375 or G_ENSG00000135517 or G_ENSG00000161798 or G_ENSG00000167580 or G_ENSG00000171885 or G_ENSG00000240583

29. ExCO2
   CO2c [cytosol] -> CO2x [extracellular]

30. ExAla
   alaninex [extracellular] -> alaninec [cytosol]
   Genes: G_ENSG00000003989 or G_ENSG00000017483 or G_ENSG00000111371 or G_ENSG00000123643 or G_ENSG00000134294 or G_ENSG00000139209 or G_ENSG00000139514 or G_ENSG00000165349 or G_ENSG00000180773 or G_ENSG00000186335 or G_ENSG00000188338 or G_ENSG00000268104 or (G_ENSG00000130234 and G_ENSG00000174358) or (G_ENSG00000147003 and G_ENSG00000164363) or (G_ENSG00000147003 and G_ENSG00000174358)

31. ExAsp
   aspartatex [extracellular] -> aspartatec [cytosol]
   Genes: G_ENSG00000079215 or G_ENSG00000105143 or G_ENSG00000106688 or G_ENSG00000110436 or G_ENSG00000162383

32. DmCreatinine
   creatininec [cytosol] -> creatininex [extracellular]

33. ExHis
   histidinex [extracellular] -> histidinec [cytosol]
   Genes: G_ENSG00000139209

34. ExCarn
   carnosinex [extracellular] + Hx [extracellular] -> carnosinec [cytosol] + Hc [cytosol]
   Genes: G_ENSG00000088386

35. ExCsn
   csnx [extracellular] -> csnc [cytosol]
   Genes: G_ENSG00000174669

36. ExLys
   lysinex [extracellular] -> lysinec [cytosol]
   Genes: G_ENSG00000003989 or G_ENSG00000139209 or G_ENSG00000139514 or G_ENSG00000165349

37. ExCys
   cysteinex [extracellular] -> cysteinec [cytosol]
   Genes: G_ENSG00000167703

38. ExCyan
   cyanx [extracellular] -> cyanc [cytosol]

39. ExTcynt
   tcyntc [cytosol] -> tcyntx [extracellular]

40. ExTyr
   tyrosinex [extracellular] -> tyrosinec [cytosol]
   Genes: G_ENSG00000112394

41. ExThr
   threoninex [extracellular] -> threoninec [cytosol]
   Genes: G_ENSG00000149150

42. ExTrp
   tryptophanx [extracellular] -> tryptophanc [cytosol]
   Genes: G_ENSG00000103257

43. ExAnth
   anthc [cytosol] -> anthx [extracellular]

44. Thymd Transport
   Thymidine [extracellular] -> Thymidine [cytosol]
   Genes: G_ENSG00000112759 or G_ENSG00000174669

Subsystem: Transport, extracellular